Pathway: beta-Lactam resistance - Corynebacterium diphtheriae VA01
KEGG pathway cdv01501
Organism: Corynebacterium diphtheriae VA01 (Prokaryotes > Bacteria > Actinomycetota > Corynebacterium)
Projected from a reference pathway through KEGG orthologs, so not all of it need apply to this organism.
Only part of this genome's gene assignments is listed here.
Class: Human Diseases > Drug resistance: antimicrobial

Interactions and regulation (reference wiring, genes placed by orthology)
  Key: -> activation, -| inhibition, => induced expression, =| repressed expression, --- binding, -+- dissociation, ..> indirect effect, -/- lost interaction, ... state change.
  beta-Lactam antibiotics -| pbp2C
  beta-Lactam antibiotics -> dppC/dppD/CDVA01_0829 [oppA] (indirect effect)
  dppC/dppD/CDVA01_0829 [oppA] -> CDVA01_1982 [nagZ] (indirect effect)

Genes
  CDVA01_1982: putative secreted glycosyl hydrolase [K01207; EC 3.2.1.52]
  pbp2C (CDVA01_1477): putative penicillin-binding protein 2 [K03587; EC 3.4.16.4]
  dppD (CDVA01_0832): oligopeptide transport system ATP-binding protein [K10823, K15583]
  CDVA01_0829: putative peptide transport system secreted protein [K15580]
  dppC (CDVA01_0831): oligopeptide transport system permease protein [K15582]
